Fluorobenzoate degradation in Escherichia coli 2853500
Subsystem of AGORA2 Escherichia coli 2853500, a genome-scale metabolic model of Escherichia coli 2853500, version 2.01. It holds 3 reactions and 1 gene.

1. 3-fluorocyclohexadiene-cis,cis-1,2-diol-1-carboxylate:NAD+oxidoreductase (decarboxylating) (3FCHDCOR)
   3-Fluorocyclohexadiene-cis,cis-1,2-diol-1-carboxylate + NAD+ -> 3-Fluorocatechol + CO2 + NADH  (cytosol)
   Genes: WP_000347652.1

2. 4-fluorocyclohexadiene-cis,cis-1,2-diol-1-carboxylate:NAD+oxidoreductase (decarboxylating) (4FCHDCOR)
   4-Fluorocyclohexadiene-cis,cis-1,2-diol-1-carboxylate + NAD+ <-> 4-Fluorocatechol + CO2 + NADH  (cytosol)
   Genes: WP_000347652.1

3. 5-Fluorocyclohexadiene-cis,cis-1,2-diol-1-carboxylate:NAD+oxidoreductase (decarboxylating) (5FCHDCOR)
   5-Fluorocyclohexadiene-cis,cis-1,2-diol-1-carboxylate + NAD+ <-> 4-Fluorocatechol + CO2 + NADH  (cytosol)
   Genes: WP_000347652.1